Escherichia coli str. K-12 substr. MG1655 merged with RP_model_1_1 (brsynth/rptools): Glycine and Serine Metabolism
Organism: Escherichia coli K-12
3 reactions and 3 genes.
The model file names no subsystems; reactions are grouped by the subsystem or pathway that their identifiers have in BiGG, VMH, KEGG or MetaCyc, so a group may be only a fragment of its pathway.

reaction | equation | compartment | EC | gene rule | PMID
R2789138B | H(+) + 2-aminomalonate semialdehyde + NADPH ⇌ NADP(+) + D-serine | cytoplasm | - | YDFG_ECOLI | -
R33AD4AE6 | (6R)-5,10-methylenetetrahydrofolate + H2O + glycine ⇌ L-serine + (6S)-5,6,7,8-tetrahydrofolate | cytoplasm | 2.1.2.1 | GLYA_ECOLI | -
R9C3FAAEF | H2O + N(alpha)-methyl-L-tryptophan + O2 → H2O2 + formaldehyde + L-tryptophan | cytoplasm | 1.5.3.2 | MTOX_ECOLI | -